One subsystem of iCre1355_auto (pramotec/GSMN_chlamy), a genome-scale metabolic model of Chlamydomonas reinhardtii: 46 reactions and 25 genes.

1. long-chain-fatty-acid-[acyl-carrier-protein] ligase (18:1(9Z))
   ATP + octadecenoate (18:1(9Z)) + acyl carrier protein => AMP + Diphosphate + cis-octadec-9-enoyl-[acyl-carrier protein] ((9Z)-n-C18:1) + H+  (chloroplast)
   Genes: Cre13.g577100.t1.2 and Cre06.g299800.t1.2

2. long-chain-fatty-acid-[acyl-carrier-protein] ligase (14:0), EC 6.2.1.20
   ATP + tetradecanoate (n-C14:0) + acyl carrier protein => AMP + Diphosphate + Myristoyl-ACP (n-C14:0ACP) + H+  (chloroplast)
   Genes: Cre13.g577100.t1.2 and Cre06.g299800.t1.2

3. long-chain-fatty-acid-[acyl-carrier-protein] ligase (16:0), EC 6.2.1.20
   ATP + Hexadecanoate (n-C16:0) + acyl carrier protein => AMP + Diphosphate + Palmitoyl-ACP (n-C16:0ACP) + H+  (chloroplast)
   Genes: Cre13.g577100.t1.2 and Cre06.g299800.t1.2

4. long-chain-fatty-acid-[acyl-carrier-protein] ligase (16:1(9Z))
   ATP + Hexadecenoate (16:1(9Z)) + acyl carrier protein => AMP + Diphosphate + cis-hexadec-9-enoyl-[acyl-carrier protein] ((9Z)-n-C16:1) + H+  (chloroplast)
   Genes: Cre13.g577100.t1.2 and Cre06.g299800.t1.2

5. long-chain-fatty-acid-[acyl-carrier-protein] ligase (18:1(11Z))
   ATP + octadecenoate (18:1(11Z)) + acyl carrier protein => AMP + Diphosphate + cis-octadec-11-enoyl-[acyl-carrier protein] ((11Z)-n-C18:1) + H+  (chloroplast)
   Genes: Cre13.g577100.t1.2 and Cre06.g299800.t1.2

6. long-chain-fatty-acid-[acyl-carrier-protein] ligase (18:0), EC 6.2.1.20
   ATP + octadecanoate (n-C18:0) + acyl carrier protein => AMP + Diphosphate + Octadecanoyl-ACP (n-C18:0ACP) + H+  (chloroplast)
   Genes: Cre13.g577100.t1.2 and Cre06.g299800.t1.2

7. Palmitoyl-CoA:oxygen 2-oxidoreductase, EC 1.3.3.6, 1.3.8.7, 1.3.8.8
   Palmitoyl-CoA (n-C16:0CoA) + FAD => trans-Hexadec-2-enoyl-CoA + FADH2  (glyoxysome)
   Genes: Cre16.g687350.t1.2 or Cre16.g689050.t1.1 or Cre16.g695100.t1.1 or (Cre05.g232002.t1.1 or Cre05.g232002.t2.1) or Cre11.g467350.t1.2 or Cre16.g675850.t1.2

8. (S)-3-Hydroxyhexadecanoyl-CoA hydro-lyase, EC 4.2.1.17, 4.2.1.74
   trans-Hexadec-2-enoyl-CoA + H2O <=> (S)-3-Hydroxyhexadecanoyl-CoA  (glyoxysome)
   Genes: Cre06.g308100.t1.2

9. (S)-3-Hydroxyhexadecanoyl-CoA:NAD oxidoreductase, EC 1.1.1.211, 1.1.1.35
   (S)-3-Hydroxyhexadecanoyl-CoA + NAD+ <=> 3-Oxohexadecanoyl-CoA + NADH + H+  (glyoxysome)
   Genes: Cre16.g695050.t1.2 or Cre06.g308100.t1.2

10. myristoyl-CoA:acetylCoA C-myristoyltransferase
   CoA + 3-Oxohexadecanoyl-CoA <=> Tetradecanoyl-CoA (n-C14:0CoA) + Acetyl-CoA  (glyoxysome)
   Genes: Cre17.g723650.t1.2

11. Acetyl-CoA:acetyl-CoA C-acetyltransferase
   CoA + Acetoacetyl-CoA <=> 2 Acetyl-CoA  (glyoxysome)
   Genes: Cre02.g146050.t1.2

12. butanoyl-CoA:acetyl-CoA C-butanoyltransferase, EC 2.3.1.16, 2.3.1.9
   CoA + 3-Oxohexanoyl-CoA <=> Acetyl-CoA + Butanoyl-CoA  (glyoxysome)
   Genes: Cre17.g723650.t1.2 or Cre02.g146050.t1.2

13. Hexanoyl-CoA:acetyl-CoA C-acyltransferase, EC 2.3.1.9
   CoA + 3-Oxooctanoyl-CoA <=> Hexanoyl-CoA (n-C6:0CoA) + Acetyl-CoA  (glyoxysome)
   Genes: Cre17.g723650.t1.2

14. Octanoyl-CoA:acetyl-CoA C-acyltransferase
   CoA + 3-Oxodecanoyl-CoA <=> Octanoyl-CoA (n-C8:0CoA) + Acetyl-CoA  (glyoxysome)
   Genes: Cre17.g723650.t1.2

15. Decanoyl-CoA:acetyl-CoA C-acyltransferase
   CoA + 3-Oxododecanoyl-CoA <=> Decanoyl-CoA (n-C10:0CoA) + Acetyl-CoA  (glyoxysome)
   Genes: Cre17.g723650.t1.2

16. Lauroyl-CoA:acetyl-CoA C-acyltransferase
   CoA + 3-Oxotetradecanoyl-CoA <=> Dodecanoyl-CoA (n-C12:0CoA) + Acetyl-CoA  (glyoxysome)
   Genes: Cre17.g723650.t1.2

17. Lauroyl-CoA:(acceptor) 2,3-oxidoreductase, EC 1.3.3.6, 1.3.8.7, 1.3.8.8
   Dodecanoyl-CoA (n-C12:0CoA) + FAD => trans-Dodec-2-enoyl-CoA + FADH2  (glyoxysome)
   Genes: Cre16.g687350.t1.2 or Cre16.g689050.t1.1 or Cre16.g695100.t1.1 or (Cre05.g232002.t1.1 or Cre05.g232002.t2.1) or Cre11.g467350.t1.2 or Cre16.g675850.t1.2

18. (S)-3-Hydroxydodecanoyl-CoA hydro-lyase, EC 4.2.1.17, 4.2.1.74
   trans-Dodec-2-enoyl-CoA + H2O <=> (S)-3-Hydroxydodecanoyl-CoA  (glyoxysome)
   Genes: Cre06.g308100.t1.2

19. (S)-3-hydroxydodecanoyl-CoA:NAD oxidoreductase, EC 1.1.1.211, 1.1.1.35
   (S)-3-Hydroxydodecanoyl-CoA + NAD+ <=> 3-Oxododecanoyl-CoA + NADH + H+  (glyoxysome)
   Genes: Cre16.g695050.t1.2 or Cre06.g308100.t1.2

20. Decanoyl-CoA:(acceptor) 2,3-oxidoreductase, EC 1.3.99.3
   Decanoyl-CoA (n-C10:0CoA) + FAD => trans-Dec-2-enoyl-CoA + FADH2  (glyoxysome)
   Genes: Cre16.g687350.t1.2 or Cre16.g689050.t1.1 or Cre16.g695100.t1.1 or (Cre05.g232002.t1.1 or Cre05.g232002.t2.1) or Cre11.g467350.t1.2 or Cre16.g675850.t1.2

21. (S)-Hydroxydecanoyl-CoA hydro-lyase, EC 4.2.1.17, 4.2.1.74
   trans-Dec-2-enoyl-CoA + H2O <=> (S)-3-Hydroxydecanoyl-CoA  (glyoxysome)
   Genes: Cre06.g308100.t1.2

22. (S)-hydroxydecanoyl-CoA:NAD oxidoreductase, EC 1.1.1.211, 1.1.1.35
   (S)-3-Hydroxydecanoyl-CoA + NAD+ <=> 3-Oxodecanoyl-CoA + NADH + H+  (glyoxysome)
   Genes: Cre16.g695050.t1.2 or Cre06.g308100.t1.2

23. Octanoyl-CoA:oxygen 2-oxidoreductase, EC 1.3.3.6, 1.3.8.7, 1.3.8.8
   Octanoyl-CoA (n-C8:0CoA) + FAD => trans-Oct-2-enoyl-CoA + FADH2  (glyoxysome)
   Genes: Cre16.g687350.t1.2 or Cre16.g689050.t1.1 or Cre16.g695100.t1.1 or (Cre05.g232002.t1.1 or Cre05.g232002.t2.1) or Cre11.g467350.t1.2 or Cre16.g675850.t1.2

24. (S)-Hydroxyoctanoyl-CoA hydro-lyase, EC 4.2.1.17, 4.2.1.74
   trans-Oct-2-enoyl-CoA + H2O <=> (S)-3-Hydroxyoctanoyl-CoA  (glyoxysome)
   Genes: Cre06.g308100.t1.2

25. (S)-hydroxyoctanoyl-CoA:NAD oxidoreductase, EC 1.1.1.211, 1.1.1.35
   (S)-3-Hydroxyoctanoyl-CoA + NAD+ <=> 3-Oxooctanoyl-CoA + NADH + H+  (glyoxysome)
   Genes: Cre16.g695050.t1.2 or Cre06.g308100.t1.2

26. Hexanoyl-CoA:(acceptor) 2,3-oxidoreductase, EC 1.3.99.3
   Hexanoyl-CoA (n-C6:0CoA) + FAD => trans-Hex-2-enoyl-CoA + FADH2  (glyoxysome)
   Genes: Cre16.g687350.t1.2 or Cre16.g689050.t1.1 or Cre16.g695100.t1.1 or (Cre05.g232002.t1.1 or Cre05.g232002.t2.1) or Cre11.g467350.t1.2 or Cre16.g675850.t1.2

27. (S)-Hydroxyhexanoyl-CoA hydro-lyase, EC 4.2.1.17, 4.2.1.74
   trans-Hex-2-enoyl-CoA + H2O <=> (S)-3-Hydroxyhexanoyl-CoA  (glyoxysome)
   Genes: Cre06.g308100.t1.2

28. (S)-hydroxyhexanoyl-CoA:NAD oxidoreductase, EC 1.1.1.211, 1.1.1.35
   (S)-3-Hydroxyhexanoyl-CoA + NAD+ <=> 3-Oxohexanoyl-CoA + NADH + H+  (glyoxysome)
   Genes: Cre16.g695050.t1.2 or Cre06.g308100.t1.2

29. Butanoyl-CoA:oxygen 2-oxidoreductase, EC 1.3.3.6, 1.3.8.1, 1.3.8.7
   Butanoyl-CoA + FAD => FADH2 + Crotonoyl-CoA  (glyoxysome)
   Genes: Cre16.g687350.t1.2 or Cre16.g689050.t1.1 or Cre16.g695100.t1.1 or (Cre05.g232002.t1.1 or Cre05.g232002.t2.1) or Cre11.g467350.t1.2 or Cre16.g675850.t1.2

30. (S)-3-Hydroxybutanoyl-CoA hydro-lyase, EC 4.2.1.150, 4.2.1.17, 4.2.1.55
   Crotonoyl-CoA + H2O <=> (S)-3-Hydroxybutanoyl-CoA  (glyoxysome)
   Genes: Cre06.g308100.t1.2

31. (S)-3-Hydroxybutanoyl-CoA:NAD oxidoreductase, EC 1.1.1.35
   (S)-3-Hydroxybutanoyl-CoA + NAD+ <=> Acetoacetyl-CoA + NADH + H+  (glyoxysome)
   Genes: Cre16.g695050.t1.2 or Cre06.g308100.t1.2

32. Tetradecanoyl-CoA:(acceptor) 2,3-oxidoreductase, EC 1.3.3.6, 1.3.8.7, 1.3.8.8
   Tetradecanoyl-CoA (n-C14:0CoA) + FAD => trans-Tetradec-2-enoyl-CoA + FADH2  (glyoxysome)
   Genes: Cre16.g687350.t1.2 or Cre16.g689050.t1.1 or Cre16.g695100.t1.1 or (Cre05.g232002.t1.1 or Cre05.g232002.t2.1) or Cre11.g467350.t1.2 or Cre16.g675850.t1.2

33. (S)-3-Hydroxytetradecanoyl-CoA hydro-lyase, EC 4.2.1.17, 4.2.1.74
   trans-Tetradec-2-enoyl-CoA + H2O <=> (S)-3-Hydroxytetradecanoyl-CoA  (glyoxysome)
   Genes: Cre06.g308100.t1.2

34. (S)-3-Hydroxytetradecanoyl-CoA:NAD oxidoreductase, EC 1.1.1.211, 1.1.1.35
   (S)-3-Hydroxytetradecanoyl-CoA + NAD+ <=> 3-Oxotetradecanoyl-CoA + NADH + H+  (glyoxysome)
   Genes: Cre16.g695050.t1.2 or Cre06.g308100.t1.2

35. Coniferonic acid:CoA ligase (AMP-forming)
   ATP + coniferonic acid (18:4(5Z,9Z,12Z,15Z)) + CoA => AMP + coniferonyl-coa + Diphosphate + H+  (cytosol)
   Genes: Cre12.g507400.t1.2 or (Cre13.g566650.t1.2 or Cre13.g566650.t2.1) or Cre03.g182050.t1.2 or Cre03.g211745.t1.1 or Cre13.g586000.t1.2 or Cre12.g500715.t1.2

36. Palmitate:CoA ligase (AMP-forming), EC 6.2.1.3
   ATP + Hexadecanoate (n-C16:0) + CoA => AMP + Palmitoyl-CoA (n-C16:0CoA) + Diphosphate  (cytosol)
   Genes: Cre12.g507400.t1.2 or (Cre13.g566650.t1.2 or Cre13.g566650.t2.1) or Cre03.g182050.t1.2 or Cre03.g211745.t1.1 or Cre13.g586000.t1.2 or Cre12.g500715.t1.2

37. Linoleic acid:CoA ligase (AMP-forming)
   ATP + linoleic acid (all cis C18:2) n-6 + CoA => AMP + linoleic coenzyme A + Diphosphate  (cytosol)
   Genes: Cre12.g507400.t1.2 or (Cre13.g566650.t1.2 or Cre13.g566650.t2.1) or Cre03.g182050.t1.2 or Cre03.g211745.t1.1 or Cre13.g586000.t1.2 or Cre12.g500715.t1.2

38. alpha-Linolenic acid:CoA ligase (AMP-forming)
   ATP + alpha-Linolenic acid, C18:3, n-3 + CoA => AMP + alpha-Linolenoyl-CoA + Diphosphate  (cytosol)
   Genes: Cre12.g507400.t1.2 or (Cre13.g566650.t1.2 or Cre13.g566650.t2.1) or Cre03.g182050.t1.2 or Cre03.g211745.t1.1 or Cre13.g586000.t1.2 or Cre12.g500715.t1.2

39. gamma-Linolenic acid:CoA ligase (AMP-forming)
   ATP + gamma-linolenic acid + CoA => AMP + gamma-linolenoyl-CoA + Diphosphate  (cytosol)
   Genes: Cre12.g507400.t1.2 or (Cre13.g566650.t1.2 or Cre13.g566650.t2.1) or Cre03.g182050.t1.2 or Cre03.g211745.t1.1 or Cre13.g586000.t1.2 or Cre12.g500715.t1.2

40. Pinolenic acid:CoA ligase (AMP-forming)
   ATP + pinolenic acid (18:3(5Z,9Z,12Z)) + CoA => AMP + pinolenyl-coa + Diphosphate  (cytosol)
   Genes: Cre12.g507400.t1.2 or (Cre13.g566650.t1.2 or Cre13.g566650.t2.1) or Cre03.g182050.t1.2 or Cre03.g211745.t1.1 or Cre13.g586000.t1.2 or Cre12.g500715.t1.2

41. cytochrome P-450 reductase, chloroplast, EC 1.6.2.4
   Oxidized flavoprotein (cytochrome P-450) + NADPH + H+ <=> Reduced flavoprotein (cytochrome P-450) + NADP+  (chloroplast)
   Genes: Cre01.g039350.t1.2

42. fatty acid omega-hydroxylase (12:0)
   Dodecanoate (n-C12:0) + Reduced flavoprotein (cytochrome P-450) + O2 => Oxidized flavoprotein (cytochrome P-450) + omega hydroxy dodecanoate (n-C12:0) + H2O  (chloroplast)
   Genes: Cre03.g153900.t1.2 and (Cre04.g217945.t1.1 or Cre04.g217945.t2.1 or Cre04.g217945.t3.1)

43. fatty acid omega-hydroxylase (14:0)
   tetradecanoate (n-C14:0) + Reduced flavoprotein (cytochrome P-450) + O2 => Oxidized flavoprotein (cytochrome P-450) + omega hydroxy tetradecanoate (n-C14:0) + H2O  (chloroplast)
   Genes: Cre03.g153900.t1.2 and (Cre04.g217945.t1.1 or Cre04.g217945.t2.1 or Cre04.g217945.t3.1)

44. fatty acid omega-hydroxylase (16:0)
   Hexadecanoate (n-C16:0) + Reduced flavoprotein (cytochrome P-450) + O2 => Oxidized flavoprotein (cytochrome P-450) + omega hydroxy hexadecanoate (n-C16:0) + H2O  (chloroplast)
   Genes: Cre03.g153900.t1.2 and (Cre04.g217945.t1.1 or Cre04.g217945.t2.1 or Cre04.g217945.t3.1)

45. fatty acid omega-hydroxylase (18:1(9Z))
   octadecenoate (18:1(9Z)) + Reduced flavoprotein (cytochrome P-450) + O2 => Oxidized flavoprotein (cytochrome P-450) + omega hydroxy octadecenoate (18:1(9Z)) + H2O  (chloroplast)
   Genes: Cre03.g153900.t1.2 and (Cre04.g217945.t1.1 or Cre04.g217945.t2.1 or Cre04.g217945.t3.1)

46. fatty acid omega-hydroxylase (18:2(9Z,12Z))
   linoleic acid (all cis C18:2) n-6 + Reduced flavoprotein (cytochrome P-450) + O2 => Oxidized flavoprotein (cytochrome P-450) + omega hydroxy linoleate (18:2(9Z,12Z)) + H2O  (chloroplast)
   Genes: Cre03.g153900.t1.2 and (Cre04.g217945.t1.1 or Cre04.g217945.t2.1 or Cre04.g217945.t3.1)

Subsystem: Fatty acid metabolism